Nucleotide excision repair - Chlamydia trachomatis RC-J/953
KEGG pathway cthj03420
Organism: Chlamydia trachomatis RC-J/953 (Prokaryotes > Bacteria > Chlamydiota > Chlamydia)
The steps and any description are KEGG's general ones. This genome's genes are matched to them by orthology.
Class: Genetic Information Processing > Replication and repair

## Genes
  CTRC953_03945: transcription-repair coupling factor [K03723; EC 5.6.2.4]
  CTRC953_01715: excinuclease ABC subunit A [K03701]
  CTRC953_03075: excinuclease ABC subunit B [K03702]
  uvrC (CTRC953_04175): excinuclease ABC subunit C [K03703]
  CTRC953_03195: DNA helicase [K03657; EC 5.6.2.4]
  ligA (CTRC953_00765): NAD-dependent DNA ligase LigA [K01972; EC 6.5.1.2]
